Citric acid cycle in Staphylococcus epidermidis NIH051668
Subsystem of AGORA2 Staphylococcus epidermidis NIH051668, a genome-scale metabolic model of Staphylococcus epidermidis NIH051668, version 2.01. It holds 22 reactions and 30 genes.

1. aconitase (half-reaction A, Citrate hydro-lyase), EC 4.2.1.3
   Citrate ⇌ cis-Aconitate + Water  (cytosol)
   Genes: (WP_002456207.1 or HMPREF1386_RS08920) and unknown gene

2. aconitase (half-reaction B, Isocitrate hydro-lyase), EC 4.2.1.3
   cis-Aconitate + Water ⇌ Isocitrate  (cytosol)
   Genes: (WP_002456207.1 or HMPREF1386_RS08920) and unknown gene

3. isocitrate dehydrogenase NAD irreversible
   Isocitrate + Nicotinamide adenine dinucleotide → 2-Oxoglutarate + Carbon dioxide + Nicotinamide adenine dinucleotide - reduced  (cytosol)

4. 2-oxoglutarate synthase (rev), EC 1.2.7.3
   Carbon dioxide + Reduced ferredoxin + Succinyl-CoA ⇌ 2-Oxoglutarate + Coenzyme A + Oxidized ferredoxin + proton  (cytosol)
   Genes: 1155131.3.661_14.peg

5. 2-oxoglutarate dehydrogenase, EC 1.2.4.2
   2-Oxoglutarate + proton + Thiamine diphosphate → 3-Carboxy-1-hydroxypropyl-ThPP + Carbon dioxide  (cytosol)
   Genes: 1155131.3.836_12.peg or 1155131.3.837_11.peg

6. 3-Carboxy-1-hydroxypropyl-ThPP:lipoamide, EC 1.2.4.2
   3-Carboxy-1-hydroxypropyl-ThPP + lipoamide ⇌ S-Succinyldihydrolipoamide + Thiamine diphosphate  (cytosol)
   Genes: 1155131.3.836_12.peg or 1155131.3.837_11.peg

7. Isocitrate Dehydrogenase (NADP), EC 1.1.1.42
   Isocitrate + Nicotinamide adenine dinucleotide phosphate → 2-Oxoglutarate + Carbon dioxide + Nicotinamide adenine dinucleotide phosphate - reduced  (cytosol)
   Genes: 1155131.3.1100_7.peg

8. Oxaloacetate synthase, reversible, EC 2.3.3.1, 2.3.3.3, 4.1.3.7
   Citrate + Coenzyme A + proton ⇌ Acetyl-CoA + Water + Oxaloacetate  (cytosol)
   Genes: 1155131.3.1101.peg

9. Malate Dehydrogenase, EC 1.1.1.299, 1.1.1.37
   L-malate + Nicotinamide adenine dinucleotide ⇌ proton + Nicotinamide adenine dinucleotide - reduced + Oxaloacetate  (cytosol)
   Genes: 1155131.3.176_38.peg

10. ITP oxaloacetate carboxy lyase adding ITP phosphoenolpyruvate forming, irreversible
   ITP(3-) + Oxaloacetate → Carbon dioxide + IDP(3-) + Phosphoenolpyruvate  (cytosol)
   Genes: HMPREF1386_RS09825 or WP_001830125.1

11. phosphoenolpyruvate carboxykinase, EC 4.1.1.49
   ATP + Oxaloacetate → ADP + Carbon dioxide + Phosphoenolpyruvate  (cytosol)
   Genes: 1155131.3.1185_20.peg

12. succinate dehyrdogenase, EC 1.3.99.1
   Flavin adenine dinucleotide reduced + Ubiquinone-8 ⇌ Flavin adenine dinucleotide oxidized + Ubiquinol-8  (cytosol)
   Genes: (HMPREF1386_RS10035 and (HMPREF1386_RS10040 or sdhA)) or HMPREF1386_RS10045

13. fumarate reductase, EC 1.3.99.1
   Fumarate + Ubiquinol-8 → Ubiquinone-8 + Succinate  (cytosol)

14. succinate dehydrogenase
   Flavin adenine dinucleotide oxidized + Succinate → Flavin adenine dinucleotide reduced + Fumarate  (cytosol)
   Genes: HMPREF1386_RS10035 and (sdhA or HMPREF1386_RS10040) and HMPREF1386_RS10045

15. Fumarase, EC 4.2.1.2
   Fumarate + Water ⇌ L-malate  (cytosol)
   Genes: 1155131.3.1259_36.peg

16. (S)-Malate:FAD oxidoreductase, irreversible
   Flavin adenine dinucleotide oxidized + L-malate → Flavin adenine dinucleotide reduced + Oxaloacetate  (cytosol)
   Genes: WP_050482392.1 or WP_002484929.1 or WP_002456641.1 or HMPREF1386_RS05490 or HMPREF1386_RS04530 or HMPREF1386_RS03965 or HMPREF1386_RS03530

17. Malate dehydrogenase (ubiquinone 8 as acceptor), EC 1.1.5.4
   L-malate + Ubiquinone-8 → Oxaloacetate + Ubiquinol-8  (cytosol)
   Genes: 1155131.3.1461_40.peg or 1155131.3.1666_40.peg

18. Malate dehydrogenase (menaquinone 8 as acceptor), EC 1.1.5.4
   L-malate + Menaquinone 8 → Menaquinol 8 + Oxaloacetate  (cytosol)
   Genes: 1155131.3.1461_40.peg or 1155131.3.1666_40.peg

19. succinate dehydrogenase (irreversible), EC 1.3.5.2
   Ubiquinone-8 + Succinate → Fumarate + Ubiquinol-8  (cytosol)
   Genes: 1155131.3.537_32.peg or 1155131.3.538_27.peg or 1155131.3.539_28.peg

20. succinate dehydrogenase (irreversible) (menaquinone8)
   Menaquinone 8 + Succinate → Fumarate + Menaquinol 8  (cytosol)
   Genes: 1155131.3.537_32.peg or 1155131.3.538_27.peg or 1155131.3.539_28.peg

21. succinyl-CoA synthetase (ADP-forming), EC 6.2.1.5
   ATP + Coenzyme A + Succinate ⇌ ADP + hydrogenphosphate + Succinyl-CoA  (cytosol)
   Genes: 1155131.3.619_21.peg or 1155131.3.620_20.peg

22. succinyl-CoA:enzyme N6-(dihydrolipoyl)lysine S-succinyltransferase, irreversible
   dihydrolipoamide + Succinyl-CoA → S-Succinyldihydrolipoamide + Coenzyme A  (cytosol)
   Genes: 1155131.3.836_12.peg or 1155131.3.837_11.peg